AGORA2 Escherichia coli P0304777 9: Unassigned
Organism: Escherichia coli P0304777 9
5 reactions and 3 genes.

reaction | equation | compartment | EC | gene rule | PMID
r0318i: Propanoate:CoA ligase (AMP-forming) irreversible | ATP + H+ + Propionate → Propinol adenylate + Diphosphate | cytosol | - | ECP03047779_RS21840 | -
r0220: Propinol Adenylate:Coa Ligase (AMP-Forming) Ec:6.2.1.17 Ec:6.2.1.1 | Propinol adenylate + CoA ⇌ AMP + H+ + Propanoyl-CoA | cytosol | 6.2.1.17 | ECP03047779_RS21840 | -
r0339: ATP:(R)-Glycerate 3-Phosphotransferase Ec:2.7.1.31 | ATP + D-glycerate → 3-Phospho-D-glycerate + ADP + H+ | cytosol | 2.7.1.31 | ECP03047779_RS02520 | -
r0422: Isocitrate:NADP+ Oxidoreductase (Decarboxylating) Ec:1.1.1.42 | Isocitrate + NADP+ ⇌ oxalatosuccinate(3-) + H+ + NADPH | cytosol | 1.1.1.42 | ECP03047779_RS06240 | -
r0082: Oxalosuccinate:NADP+ Oxidoreductase (Decarboxylating) Ec:1.1.1.42 | oxalatosuccinate(3-) + H+ → 2-Oxoglutarate + CO2 | cytosol | 1.1.1.42 | ECP03047779_RS06240 | -